AGORA2 Bifidobacterium animalis subsp lactis HN019: Alanine and aspartate metabolism
Organism: Bifidobacterium animalis subsp lactis HN019
8 reactions and 11 genes.

1. Alanine glyoxylate aminotransferase (irreversible) (AGTi), EC 2.6.1.44
   L-alanine + glyoxylate -> Glycine + Pyruvate  (cytosol)
   Genes: unknown gene and WP_012619622.1

2. Alanine Racemase (ALAR), EC 5.1.1.1
   L-alanine <-> D-alanine  (cytosol)
   Genes: 486409.3.1226.peg

3. D-alanine--D-alanine ligase (EC 6.3.2.4) (ALAALA)
   2 D-alanine + ATP -> ADP + D-Alanyl-D-alanine + proton + hydrogenphosphate  (cytosol)

4. Argininosuccinate Synthase (ARGSS), EC 6.3.4.5
   L-aspartate + ATP + L-citrulline -> AMP + N(omega)-(L-Arginino)succinate + proton + Diphosphate  (cytosol)
   Genes: 486409.3.391_23.peg

5. Argininosuccinate Lyase (ARGSL), EC 4.3.2.1
   N(omega)-(L-Arginino)succinate <-> L-arginine + Fumarate  (cytosol)
   Genes: 486409.3.1286_25.peg or 486409.3.390_26.peg

6. L-aspartase (ASPT), EC 4.3.1.1
   L-aspartate -> Fumarate + Ammonium  (cytosol)
   Genes: WP_004217692.1 or BIFLAC_RS00480

7. Aspartate Transaminase (ASPTA), EC 2.6.1.1
   2-Oxoglutarate + L-aspartate <-> L-glutamate + Oxaloacetate  (cytosol)
   Genes: 486409.3.1017.peg or 486409.3.479.peg or 486409.3.533.peg

8. L-Asparagine:hydroxylamine gamma-aspartyltransferase (HAGAT)
   L-asparagine + proton + Hydroxylamine <-> L-Aspartylhydroxamate + Ammonium  (cytosol)
   Genes: WP_004218767.1

Genes: WP_012619622.1, 486409.3.1226.peg, 486409.3.1286_25.peg, 486409.3.390_26.peg, 486409.3.391_23.peg, WP_004217692.1, BIFLAC_RS00480, 486409.3.1017.peg, 486409.3.479.peg, 486409.3.533.peg, WP_004218767.1